39777.0 (lanl/friendlyNets): Valine, leucine and isoleucine biosynthesis
Organism: Veillonella atypica
10 reactions and 10 genes.
The model file names no subsystems; reactions are grouped by the subsystem or pathway that their identifiers have in BiGG, VMH, KEGG or MetaCyc, so a group may be only a fragment of its pathway.

1. acetyl-CoA:3-methyl-2-oxobutanoate C-acetyltransferase (thioester-hydrolysing, carboxymethyl-forming), EC 2.3.3.13, 4.1.3.12
   H2O + Acetyl-CoA + 3-Methyl-2-oxobutanoate => 2-Isopropylmalate + CoA + H+  (cytosol)
   Genes: WP_156930850.1

2. 2-Isopropylmalate hydro-lyase, EC 4.2.1.33
   2-Isopropylmalate <=> H2O + 2-Isopropylmaleate  (cytosol)
   Genes: WP_105112042.1 or (WP_156930851.1 and WP_105112042.1) or WP_156930851.1

3. 3-Isopropylmalate hydro-lyase, EC 4.2.1.33
   3-Isopropylmalate <=> 2-Isopropylmaleate + H2O  (cytosol)
   Genes: WP_105112042.1 or (WP_156930851.1 and WP_105112042.1) or WP_156930851.1

4. (R)-2,3-Dihydroxy-3-methylpentanoate:NADP+ oxidoreductase (isomerizing), EC 1.1.1.86
   2,3-Dihydroxy-3-methylvalerate + NADP <=> (R)-3-Hydroxy-3-methyl-2-oxopentanoate + NADPH + H+  (cytosol)
   Genes: ilvC [WP_105083992.1]

5. 3-Isopropylmalate:NAD+ oxidoreductase, EC 1.1.1.85
   NAD + 3-Isopropylmalate <=> 2-isopropyl-3-oxosuccinate + NADH + H+  (cytosol)
   Genes: WP_156930852.1

6. 2-Oxo-4-methyl-3-carboxypentanoate decarboxylation
   H+ + 2-isopropyl-3-oxosuccinate => CO2 + 4MOP  (cytosol)

7. (R)-2,3-Dihydroxy-3-methylpentanoate hydro-lyase, EC 4.2.1.9
   2,3-Dihydroxy-3-methylvalerate => H2O + 3MOP  (cytosol)
   Genes: WP_156931646.1

8. (2R,3S)-3-methylmalate:NAD+ oxidoreductase, EC 1.1.1.85
   NADH + CO2 + 2-Oxobutyrate <=> D-erythro-3-Methylmalate + NAD  (cytosol)
   Genes: WP_156930852.1

9. (R)-2,3-Dihydroxy-3-methylbutanoate:NADP+ oxidoreductase (isomerizing), EC 1.1.1.86
   NADP + 2,3-Dihydroxy-isovalerate <=> 2-Oxo-3-hydroxyisovalerate + NADPH + H+  (cytosol)
   Genes: ilvC [WP_105083992.1]

10. pyruvate:2-oxobutanoate acetaldehydetransferase (decarboxylating), EC 2.2.1.6
   Pyruvate + H+ + 2-Oxobutyrate => 2-Aceto-2-hydroxybutanoate + CO2  (cytosol)
   Genes: WP_156931644.1 or WP_156931512.1 or WP_016476516.1 or WP_005382900.1